One subsystem of Gut microbiome atlas model msp_0381, a genome-scale metabolic model of Alistipes senegalensis (metagenomic species pangenome msp_0381): 5 reactions.
The model file names no subsystems; reactions are grouped by the subsystem or pathway that their identifiers have in BiGG, VMH, KEGG or MetaCyc, so a group may be only a fragment of its pathway.

reaction | equation | compartment | EC | gene rule | PMID
Malonyl-CoA carboxy-lyase | H+ + Malonyl-CoA → CO2 + Acetyl-CoA | cytosol | 4.1.1.9 | - | -
L-Aspartate 1-carboxy-lyase | L-Aspartate + H+ → CO2 + beta-Alanine | cytosol | 4.1.1.11, 4.1.1.15 | - | -
3-Aminopropanoate:2-oxoglutarate aminotransferase | 2-Oxoglutarate + beta-Alanine ⇌ L-Glutamate + 3-Oxopropanoate | cytosol | 2.6.1.19, 2.6.1.55 | - | -
(R)-Pantoate:beta-alanine ligase (AMP-forming) | ATP + beta-Alanine + Pantoate → PPi + AMP + PAN | cytosol | 6.3.2.1 | - | -
Propanoyl-CoA:(acceptor) 2,3-oxidoreductase | Acrylyl-CoA + FADH2 → FAD + Propionyl-CoA | cytosol | 1.3.99.3 | - | -

Subsystem: beta-Alanine metabolism